A KEGG organism pathway
Organism: Brevibacillus parabrevis (Prokaryotes > Bacteria > Bacilli > Brevibacillus) (part 6 of 8)
Projected from a reference pathway through KEGG orthologs, so not all of it need apply to this organism.

Further reactions:
  Ubiquinone + NADH + H+ => Ubiquinol + NAD+. Ubiquinone + NADH + H+ + 4 H+ <=> Ubiquinol + NAD+ + 4 H+ (R11945, EC 7.1.1.2). Catalysed by NADH-quinone oxidoreductase subunit A: PSE45_25890; NADH-quinone oxidoreductase subunit B: PSE45_25885; NADH-quinone oxidoreductase subunit C: PSE45_25880; NADH-quinone oxidoreductase subunit D: PSE45_25875; NADH-quinone oxidoreductase subunit H: nuoH (PSE45_25870); NADH-quinone oxidoreductase subunit I: nuoI (PSE45_25865); NADH-quinone oxidoreductase subunit J: PSE45_25860; NADH-quinone oxidoreductase subunit K: nuoK (PSE45_25855); NADH-quinone oxidoreductase subunit L: nuoL (PSE45_25850); NADH-quinone oxidoreductase subunit M: PSE45_25845; NADH-quinone oxidoreductase subunit N: nuoN (PSE45_25840).
  D-Ribose 5-phosphate <=> 5-Phospho-alpha-D-ribose 1-diphosphate. ATP + D-Ribose 5-phosphate <=> AMP + 5-Phospho-alpha-D-ribose 1-diphosphate (R01049, EC 2.7.6.1). Catalysed by ribose-phosphate pyrophosphokinase: PSE45_00675.
  D-Ribose 5-phosphate + D-Glyceraldehyde 3-phosphate + L-Glutamine <=> Pyridoxal phosphate. D-Ribose 5-phosphate + D-Glyceraldehyde 3-phosphate + L-Glutamine <=> Pyridoxal phosphate + L-Glutamate + 3 H2O + Orthophosphate (R10089, EC 4.3.3.6). Catalysed by pyridoxal 5'-phosphate synthase pdxS subunit: pdxS (PSE45_00235); pyridoxal 5'-phosphate synthase pdxT subunit: pdxT (PSE45_00240).
  2-Oxoadipate <=> Glutaryl-CoA. 2-Oxoadipate + CoA + NAD+ <=> Glutaryl-CoA + CO2 + NADH + H+ (R01933, EC 1.2.1.-). Catalysed by dihydrolipoyl dehydrogenase: lpdA.
  Malonyl-[acyl-carrier protein] + Hexadecanoyl-[acp] <=> 3-Oxostearoyl-[acp]. Hexadecanoyl-[acp] + Malonyl-[acyl-carrier protein] <=> 3-Oxostearoyl-[acp] + Acyl-carrier protein + CO2 (R07762, EC 2.3.1.179). Catalysed by 3-oxoacyl-[acyl-carrier-protein] synthase II: fabF.
  3-Oxostearoyl-[acp] <=> (3R)-3-Hydroxyoctadecanoyl-[acyl-carrier protein]. 3-Oxostearoyl-[acp] + NADPH + H+ <=> (3R)-3-Hydroxyoctadecanoyl-[acyl-carrier protein] + NADP+ (R07763, EC 1.1.1.100). Catalysed by 3-oxoacyl-[acyl-carrier protein] reductase: PSE45_01820, PSE45_11230, PSE45_12530, PSE45_16055, fabG, PSE45_26765.
  (3R)-3-Hydroxyoctadecanoyl-[acyl-carrier protein] <=> (2E)-Octadecenoyl-[acp]. (3R)-3-Hydroxyoctadecanoyl-[acyl-carrier protein] <=> (2E)-Octadecenoyl-[acp] + H2O (R07764, EC 2.3.1.-, 4.2.1.-). Catalysed by 3-hydroxyacyl-[acyl-carrier-protein] dehydratase: fabZ.
  (2E)-Octadecenoyl-[acp] <=> Octadecanoyl-[acyl-carrier protein]. (2E)-Octadecenoyl-[acp] + NADH + H+ <=> Octadecanoyl-[acyl-carrier protein] + NAD+ (R07765, EC 1.3.1.9). Catalysed by enoyl-[acyl-carrier protein] reductase I: fabI.
  Octanoic acid <=> [Lipoyl-carrier protein E2]-N6-octanoyl-L-lysine. ATP + Octanoic acid + Lipoyl-carrier protein E2 <=> [Lipoyl-carrier protein E2]-N6-octanoyl-L-lysine + AMP + Diphosphate (R12429, EC 6.3.1.20). Catalysed by lipoate---protein ligase: PSE45_22140.
  Retinol <=> Retinal. Retinol + NAD+ <=> Retinal + NADH + H+ (R02124, EC 1.1.1.1). Catalysed by alcohol dehydrogenase: PSE45_14955; alcohol dehydrogenase, propanol-preferring: PSE45_14955, adhP (PSE45_22050).
  CoA <=> Acyl-carrier protein. CoA + Apo-[acyl-carrier protein] <=> Adenosine 3',5'-bisphosphate + Acyl-carrier protein (R01625, EC 2.7.8.7, 2.7.8.-). Catalysed by holo-[acyl-carrier protein] synthase: acpS (PSE45_02845); 4'-phosphopantetheinyl transferase: PSE45_14540, PSE45_20795.
  Butanoyl-CoA <=> Acetoacetyl-CoA. Butanoyl-CoA + Acetoacetate <=> Butanoic acid + Acetoacetyl-CoA (R01365, EC 2.8.3.9). Catalysed by acetate CoA/acetoacetate CoA-transferase alpha subunit: PSE45_10320, PSE45_10805; acetate CoA/acetoacetate CoA-transferase beta subunit: PSE45_10325, PSE45_10810.
  Acetoacetyl-CoA <=> Acetoacetate. Succinyl-CoA + Acetoacetate <=> Succinate + Acetoacetyl-CoA (R00410, EC 2.8.3.5). Catalysed by 3-oxoacid CoA-transferase subunit A: PSE45_23670; 3-oxoacid CoA-transferase subunit B: PSE45_23675.
  Acetoacetyl-CoA <=> Acetoacetate. Acetoacetyl-CoA + Acetate <=> Acetoacetate + Acetyl-CoA (R01359, EC 2.8.3.8). Catalysed by acetate CoA/acetoacetate CoA-transferase alpha subunit: PSE45_10320, PSE45_10805; acetate CoA/acetoacetate CoA-transferase beta subunit: PSE45_10325, PSE45_10810.
  Acetoacetyl-CoA <=> (S)-3-Hydroxybutanoyl-CoA. (S)-3-Hydroxybutanoyl-CoA + NADP+ <=> Acetoacetyl-CoA + NADPH + H+ (R01976, EC 1.1.1.157). Catalysed by 3-hydroxybutyryl-CoA dehydrogenase: PSE45_05950, PSE45_14730, PSE45_23890, PSE45_23895, PSE45_26150.
  3-Oxopropanoate <=> beta-Alanine. beta-Alanine + 2-Oxoglutarate <=> 3-Oxopropanoate + L-Glutamate (R00908, EC 2.6.1.19). Catalysed by 4-aminobutyrate aminotransferase / (S)-3-amino-2-methylpropionate transaminase / 5-aminovalerate transaminase: gabT.
  Propanoyl-CoA <=> Propanoyl phosphate. Propanoyl-CoA + Orthophosphate <=> Propanoyl phosphate + CoA (R00921, EC 2.3.1.8). Catalysed by putative phosphotransacetylase: PSE45_21720, pduL.
  Propanoyl-CoA <=> 2-Methylacetoacetyl-CoA. Propanoyl-CoA + Acetyl-CoA <=> CoA + 2-Methylacetoacetyl-CoA (R00927, EC 2.3.1.16). Catalysed by acetyl-CoA acyltransferase: PSE45_23350.
  Propanoyl-CoA <=> Enzyme N6-(S-propyldihydrolipoyl)lysine. Propanoyl-CoA + Enzyme N6-(dihydrolipoyl)lysine <=> CoA + Enzyme N6-(S-propyldihydrolipoyl)lysine (R10998, EC 2.3.1.168). Catalysed by 2-oxoisovalerate dehydrogenase E2 component (dihydrolipoyl transacylase): PSE45_11725.
  Fumarate <=> L-Aspartate. L-Aspartate <=> Fumarate + Ammonia (R00490, EC 4.3.1.1). Catalysed by aspartate ammonia-lyase: aspA (PSE45_16970).
  L-Glutamate <=> L-Glutamine. L-Glutamine + H2O <=> L-Glutamate + Ammonia (R00256, EC 3.5.1.2, 6.3.5.5). Catalysed by glutaminase: glsA (PSE45_11105), PSE45_14980; carbamoyl-phosphate synthase large subunit: carB, PSE45_19860; carbamoyl-phosphate synthase small subunit: PSE45_17410, PSE45_25400; phosphoribosylformylglycinamidine synthase subunit PurQ / glutaminase: purQ.
  L-Glutamate <=> D-Glutamate (R00260, EC 5.1.1.3). Catalysed by glutamate racemase: racE (PSE45_08935).
  2-Oxoglutarate <=> L-Glutamate. 2 L-Glutamate + NADP+ <=> L-Glutamine + 2-Oxoglutarate + NADPH + H+ (R00114, EC 1.4.1.13). Catalysed by glutamate synthase (NADPH) large chain: gltB.
  L-Glutamate <=> (S)-1-Pyrroline-5-carboxylate. (S)-1-Pyrroline-5-carboxylate + NAD+ + 2 H2O <=> L-Glutamate + NADH + H+ (R00707, EC 1.2.1.88). Catalysed by 1-pyrroline-5-carboxylate dehydrogenase: pruA.
  2-Oxoglutarate <=> L-Glutamate. L-Glutamate + NAD+ + H2O <=> 2-Oxoglutarate + Ammonia + NADH + H+ (R00243, EC 1.4.1.2). Catalysed by glutamate dehydrogenase: PSE45_04425, PSE45_12045.
  L-erythro-4-Hydroxyglutamate <=> L-1-Pyrroline-3-hydroxy-5-carboxylate. L-1-Pyrroline-3-hydroxy-5-carboxylate + NAD+ + 2 H2O <=> L-erythro-4-Hydroxyglutamate + NADH + H+ (R04444, EC 1.2.1.88). Catalysed by 1-pyrroline-5-carboxylate dehydrogenase: pruA.
  L-erythro-4-Hydroxyglutamate <=> L-1-Pyrroline-3-hydroxy-5-carboxylate. L-1-Pyrroline-3-hydroxy-5-carboxylate + NADP+ + 2 H2O <=> L-erythro-4-Hydroxyglutamate + NADPH + H+ (R04445, EC 1.2.1.88). Catalysed by 1-pyrroline-5-carboxylate dehydrogenase: pruA.
  L-erythro-4-Hydroxyglutamate <=> L-4-Hydroxyglutamate semialdehyde. L-erythro-4-Hydroxyglutamate + NADH + H+ <=> L-4-Hydroxyglutamate semialdehyde + NAD+ + H2O (R05051, EC 1.2.1.88). Catalysed by 1-pyrroline-5-carboxylate dehydrogenase: pruA.
  (4R)-4-Hydroxy-2-oxoglutarate <=> L-erythro-4-Hydroxyglutamate. D-Aspartate + (4R)-4-Hydroxy-2-oxoglutarate <=> Oxaloacetate + L-erythro-4-Hydroxyglutamate (R05053, EC 2.6.1.21). Catalysed by D-alanine transaminase: dat (PSE45_11400).
  Glyoxylate <=> Glycolate. Glycolate + Acceptor <=> Glyoxylate + Reduced acceptor (R00476, EC 1.1.99.14). Catalysed by glycolate dehydrogenase FAD-linked subunit: PSE45_07630; glycolate dehydrogenase iron-sulfur subunit: PSE45_07635.
  Pyridoxine <=> Pyridoxine phosphate. ATP + Pyridoxine <=> ADP + Pyridoxine phosphate (R01909, EC 2.7.1.35). Catalysed by pyridoxine kinase: pdxK (PSE45_18095).
  Glycine <=> L-2-Amino-3-oxobutanoic acid. Acetyl-CoA + Glycine <=> CoA + L-2-Amino-3-oxobutanoic acid (R00371, EC 2.3.1.29). Catalysed by glycine C-acetyltransferase: PSE45_13045.
  Glycine <=> L-Threonine. L-Threonine <=> Glycine + Acetaldehyde (R00751, EC 4.1.2.48). Catalysed by threonine aldolase: ltaE (PSE45_15645).
  Ammonia <=> Hydroxylamine. Ammonia + NAD+ + H2O <=> Hydroxylamine + NADH + H+ (R00143, EC 1.7.99.1). Catalysed by hydroxylamine reductase: hcp (PSE45_18500).
  Ammonia <=> Carbamoyl phosphate. ATP + Ammonia + HCO3- <=> ADP + Carbamoyl phosphate + H2O (R00150, EC 2.7.2.2). Catalysed by carbamate kinase: arcC (PSE45_21125).
  Acetate <=> Acetyl adenylate. ATP + Acetate <=> Diphosphate + Acetyl adenylate (R00316, EC 6.2.1.1). Catalysed by acetyl-CoA synthetase: acsA, PSE45_13015.
  Acetyl adenylate <=> Acetyl-CoA. Acetyl adenylate + CoA <=> AMP + Acetyl-CoA (R00236, EC 6.2.1.1). Catalysed by acetyl-CoA synthetase: acsA, PSE45_13015.
  Acetaldehyde <=> Acetate. Acetaldehyde + NAD+ + H2O <=> Acetate + NADH + H+ (R00710, EC 1.2.1.3). Catalysed by aldehyde dehydrogenase (NAD+): PSE45_14960.
  Acetaldehyde <=> Acetate. Acetaldehyde + NADP+ + H2O <=> Acetate + NADPH + H+ (R00711, EC 1.2.1.-). Catalysed by aldehyde dehydrogenase: PSE45_26800.
  Acetaldehyde <=> Phosphonoacetaldehyde. Phosphonoacetaldehyde + H2O <=> Acetaldehyde + Orthophosphate (R00747, EC 3.11.1.1). Catalysed by phosphonoacetaldehyde hydrolase: PSE45_21080, PSE45_21755.
  Pyruvate <=> (R)-Lactate. (R)-Lactate + 2 Ferricytochrome c <=> Pyruvate + 2 Ferrocytochrome c + 2 H+ (R00197, EC 1.1.2.4). Catalysed by D-lactate dehydrogenase (cytochrome): PSE45_26760.
  Pyruvate <=> Acetyl phosphate. Pyruvate + Orthophosphate + Oxygen <=> Acetyl phosphate + Hydrogen peroxide + CO2 (R00207, EC 1.2.3.3). Catalysed by pyruvate oxidase: PSE45_11135.
  Pyruvate <=> L-Cysteine. L-Cysteine + H2O <=> Hydrogen sulfide + Pyruvate + Ammonia (R00782, EC 4.4.1.1, 4.4.1.13). Catalysed by cysteine-S-conjugate beta-lyase: PSE45_17890; cysteine-S-conjugate beta-lyase: PSE45_11100; cystathionine gamma-lyase / homocysteine desulfhydrase: PSE45_22780.
  L-Cystine <=> Thiocysteine. L-Cystine + H2O <=> Pyruvate + Ammonia + Thiocysteine (R02408, EC 4.4.1.1, 4.4.1.13). Catalysed by cysteine-S-conjugate beta-lyase: PSE45_17890; cysteine-S-conjugate beta-lyase: PSE45_11100; cystathionine gamma-lyase / homocysteine desulfhydrase: PSE45_22780.
  Pyruvate <=> D-Alanine. D-Alanine + 2-Oxoglutarate <=> Pyruvate + D-Glutamate (R01148, EC 2.6.1.21). Catalysed by D-alanine transaminase: dat.
  D-Alanine <=> D-Alanyl-D-alanine. ATP + 2 D-Alanine <=> ADP + Orthophosphate + D-Alanyl-D-alanine (R01150, EC 6.3.2.4). Catalysed by D-alanine-D-alanine ligase: PSE45_01810, PSE45_10075.
  Pyruvate <=> D-Alanine. D-Amino acid + Pyruvate <=> 2-Oxo acid + D-Alanine (R01344, EC 2.6.1.21). Catalysed by D-alanine transaminase: dat.
  Pyruvate <=> Mercaptopyruvate. Mercaptopyruvate + Thioredoxin <=> Hydrogen sulfide + Pyruvate + Thioredoxin disulfide (R03105, EC 2.8.1.2). Catalysed by thiosulfate/3-mercaptopyruvate sulfurtransferase: PSE45_10970.
  L-Cysteine <=> D-Cysteine (R00903, EC 5.1.1.10). Catalysed by amino-acid racemase: PSE45_21105.
  D-Cysteine <=> Pyruvate. D-Cysteine + H2O <=> Hydrogen sulfide + Ammonia + Pyruvate (R01874, EC 4.4.1.15). Catalysed by D-cysteine desulfhydrase: PSE45_22315.
  L-Cysteine + [Enzyme]-cysteine <=> [Enzyme]-S-sulfanylcysteine. [Enzyme]-cysteine + L-Cysteine <=> [Enzyme]-S-sulfanylcysteine + L-Alanine (R07460, EC 2.8.1.7). Catalysed by cysteine desulfurase: PSE45_09485, PSE45_19290.
  Taurine <=> Sulfoacetaldehyde. Taurine + Pyruvate <=> Sulfoacetaldehyde + L-Alanine (R05652, EC 2.6.1.77). Catalysed by taurine-pyruvate aminotransferase: PSE45_15370.
  Phosphoenolpyruvate <=> Pyruvate. Nucleoside triphosphate + Pyruvate <=> NDP + Phosphoenolpyruvate (R02320, EC 2.7.1.40). Catalysed by pyruvate kinase: pyk.
  Oxaloacetate <=> L-Aspartate. L-Aspartate + H2O + Oxygen <=> Oxaloacetate + Ammonia + Hydrogen peroxide (R00357, EC 1.4.3.16, 1.4.3.2). Catalysed by L-aspartate oxidase: nadB; L-amino-acid oxidase: PSE45_18425.
  L-Threonine O-3-phosphate <=> D-1-Aminopropan-2-ol O-phosphate. L-Threonine O-3-phosphate <=> D-1-Aminopropan-2-ol O-phosphate + CO2 (R06530, EC 4.1.1.81). Catalysed by threonine-phosphate decarboxylase: cobD (PSE45_06180).
  Glyoxylate <=> Glycolate. Glycolate + NAD+ <=> Glyoxylate + NADH + H+ (R00717, EC 1.1.1.26). Catalysed by glyoxylate reductase: PSE45_22800.
  2-Oxoglutarate <=> Succinyl-CoA. 2-Oxoglutarate + CoA + NAD+ <=> Succinyl-CoA + CO2 + NADH + H+ (R08549, EC 1.2.1.105). Catalysed by dihydrolipoyl dehydrogenase: lpdA.
  D-Glutamate <=> D-Glutamine. D-Glutamine + H2O <=> D-Glutamate + Ammonia (R01579, EC 3.5.1.2). Catalysed by glutaminase: glsA, PSE45_14980; phosphoribosylformylglycinamidine synthase subunit PurQ / glutaminase: purQ.
  L-Glutamine <=> D-Glutamine (R00579, EC 5.1.1.10). Catalysed by amino-acid racemase: PSE45_21105.
  5'-Methylthioadenosine <=> 5'-S-Methyl-5'-thioinosine. 5'-Methylthioadenosine + H2O <=> 5'-S-Methyl-5'-thioinosine + Ammonia (R09660, EC 3.5.4.31). Catalysed by 5-methylthioadenosine/S-adenosylhomocysteine deaminase: PSE45_06550, PSE45_12440.
  2-Methylpropanoyl-CoA <=> 2-Methylprop-2-enoyl-CoA. 2-Methylpropanoyl-CoA + Acceptor <=> 2-Methylprop-2-enoyl-CoA + Reduced acceptor (R02661, EC 1.3.8.1). Catalysed by butyryl-CoA dehydrogenase: PSE45_26140.
  2-Methylprop-2-enoyl-CoA <=> (S)-3-Hydroxyisobutyryl-CoA. 2-Methylprop-2-enoyl-CoA + H2O <=> (S)-3-Hydroxyisobutyryl-CoA (R04224, EC 4.2.1.17). Catalysed by enoyl-CoA hydratase: PSE45_23905.
  (S)-3-Hydroxyisobutyrate <=> (S)-Methylmalonate semialdehyde. (S)-3-Hydroxyisobutyrate + NAD+ <=> (S)-Methylmalonate semialdehyde + NADH + H+ (R05066, EC 1.1.1.31). Catalysed by 3-hydroxyisobutyrate dehydrogenase: PSE45_05185, PSE45_09560, PSE45_13775.
  (S)-Methylmalonate semialdehyde <=> Propanoyl-CoA. (S)-Methylmalonate semialdehyde + CoA + NAD+ <=> Propanoyl-CoA + CO2 + NADH + H+ (R00935, EC 1.2.1.27). Catalysed by malonate-semialdehyde dehydrogenase (acetylating) / methylmalonate-semialdehyde dehydrogenase: PSE45_09565, PSE45_15375.
  (S)-Methylmalonate semialdehyde <=> Methylmalonate. (S)-Methylmalonate semialdehyde + NAD+ + H2O <=> Methylmalonate + NADH + H+ (R03869, EC 1.2.1.3). Catalysed by aldehyde dehydrogenase (NAD+): PSE45_14960.
  (S)-Methylmalonate semialdehyde <=> L-3-Aminoisobutanoate. L-3-Aminoisobutanoate + 2-Oxoglutarate <=> (S)-Methylmalonate semialdehyde + L-Glutamate (R04188, EC 2.6.1.22). Catalysed by 4-aminobutyrate aminotransferase / (S)-3-amino-2-methylpropionate transaminase / 5-aminovalerate transaminase: gabT.
  2-Methylpropanoyl-CoA <=> [Dihydrolipoyllysine-residue (2-methylpropanoyl)transferase] S-(2-methylpropanoyl)dihydrolipoyllysine. 2-Methylpropanoyl-CoA + Enzyme N6-(dihydrolipoyl)lysine <=> CoA + [Dihydrolipoyllysine-residue (2-methylpropanoyl)transferase] S-(2-methylpropanoyl)dihydrolipoyllysine (R02662, EC 2.3.1.168). Catalysed by 2-oxoisovalerate dehydrogenase E2 component (dihydrolipoyl transacylase): PSE45_11725.
  Phenylpyruvate <=> 2-Hydroxyphenylacetate. Phenylpyruvate + Oxygen <=> 2-Hydroxyphenylacetate + CO2 (R01372, EC 1.13.11.27). Catalysed by 4-hydroxyphenylpyruvate dioxygenase: hppD.
  D-Phenylalanine <=> Phenylpyruvate. D-Phenylalanine + 2-Oxoglutarate <=> Phenylpyruvate + D-Glutamate (R01582, EC 2.6.1.21). Catalysed by D-alanine transaminase: dat.
  L-Phenylalanine <=> Phenylpyruvate. L-Phenylalanine + H2O + Oxygen <=> Phenylpyruvate + Ammonia + Hydrogen peroxide (R00689, EC 1.4.3.2). Catalysed by L-amino-acid oxidase: PSE45_18425.
  2-Phenylacetamide <=> Phenylacetic acid. 2-Phenylacetamide + H2O <=> Phenylacetic acid + Ammonia (R02540, EC 3.5.1.4). Catalysed by amidase: PSE45_12705.
  Itaconate <=> Itaconyl-CoA. ATP + Itaconate + CoA <=> ADP + Orthophosphate + Itaconyl-CoA (R02404, EC 6.2.1.5). Catalysed by succinyl-CoA synthetase alpha subunit: sucD; succinyl-CoA synthetase beta subunit: sucC.
  Glycerone phosphate <=> Methylglyoxal. Glycerone phosphate <=> Methylglyoxal + Orthophosphate (R01016, EC 4.2.3.3). Catalysed by methylglyoxal synthase: PSE45_12380.
  GTP <=> Guanosine 3'-diphosphate 5'-triphosphate. ATP + GTP <=> AMP + Guanosine 3'-diphosphate 5'-triphosphate (R00429, EC 2.7.6.5). Catalysed by GTP diphosphokinase / guanosine-3',5'-bis(diphosphate) 3'-diphosphatase: PSE45_09420; GTP pyrophosphokinase: PSE45_14420, PSE45_20430.
  Guanosine 3'-diphosphate 5'-triphosphate <=> Guanosine 3',5'-bis(diphosphate). Guanosine 3'-diphosphate 5'-triphosphate + H2O <=> Guanosine 3',5'-bis(diphosphate) + Orthophosphate (R03409, EC 3.6.1.11, 3.6.1.40). Catalysed by exopolyphosphatase / guanosine-5'-triphosphate,3'-diphosphate pyrophosphatase: ppx (PSE45_05645).
  Guanosine 3',5'-bis(diphosphate) <=> GDP. Guanosine 3',5'-bis(diphosphate) + H2O <=> GDP + Diphosphate (R00336, EC 3.1.7.2). Catalysed by GTP diphosphokinase / guanosine-3',5'-bis(diphosphate) 3'-diphosphatase: PSE45_09420.
  GDP <=> GTP. GTP + Pyruvate <=> GDP + Phosphoenolpyruvate (R00430, EC 2.7.1.40). Catalysed by pyruvate kinase: pyk.
  GTP <=> 3',5'-Cyclic GMP. GTP <=> 3',5'-Cyclic GMP + Diphosphate (R00434, EC 4.6.1.1). Catalysed by adenylate cyclase: PSE45_27475.
  Guanine <=> GMP. GMP + Diphosphate <=> Guanine + 5-Phospho-alpha-D-ribose 1-diphosphate (R01229, EC 2.4.2.22, 2.4.2.8). Catalysed by hypoxanthine phosphoribosyltransferase: hpt (PSE45_00795); xanthine phosphoribosyltransferase: PSE45_20635.
  Xanthine <=> Xanthosine 5'-phosphate. Xanthosine 5'-phosphate + Diphosphate <=> Xanthine + 5-Phospho-alpha-D-ribose 1-diphosphate (R02142, EC 2.4.2.22, 2.4.2.8). Catalysed by hypoxanthine phosphoribosyltransferase: hpt; xanthine phosphoribosyltransferase: PSE45_20635.
  Xanthosine 5'-phosphate <=> Xanthosine. Xanthosine 5'-phosphate + H2O <=> Xanthosine + Orthophosphate (R02719, EC 3.1.3.5). Catalysed by 5'/3'-nucleotidase: surE; 5'-nucleotidase / UDP-sugar diphosphatase: PSE45_09050.
  Xanthosine <=> Xanthine. Xanthosine + Orthophosphate <=> Xanthine + alpha-D-Ribose 1-phosphate (R02297, EC 2.4.2.1). Catalysed by purine-nucleoside phosphorylase: PSE45_11790; purine-nucleoside phosphorylase: deoD.
  dGTP <=> dGMP. dGTP + H2O <=> dGMP + Diphosphate (R01855, EC 3.6.1.-). Catalysed by XTP/dITP diphosphohydrolase: PSE45_08955.
  dGTP <=> Deoxyguanosine. dGTP + H2O <=> Deoxyguanosine + Triphosphate (R01856, EC 3.1.5.1). Catalysed by dGTPase: dgt (PSE45_06120).
  Deoxyguanosine <=> dGMP. ATP + Deoxyguanosine <=> ADP + dGMP (R01967, EC 2.7.1.113). Catalysed by deoxyguanosine kinase: PSE45_10495.
  Deoxyguanosine <=> dGMP. dGMP + H2O <=> Deoxyguanosine + Orthophosphate (R01968, EC 3.1.3.5). Catalysed by 5'/3'-nucleotidase: surE; 5'-nucleotidase / UDP-sugar diphosphatase: PSE45_09050.
  Deoxyguanosine <=> Guanine. Deoxyguanosine + Orthophosphate <=> Guanine + 2-Deoxy-D-ribose 1-phosphate (R01969, EC 2.4.2.1). Catalysed by purine-nucleoside phosphorylase: PSE45_11790; purine-nucleoside phosphorylase: deoD.
  Dihydrofolate <=> Folate. Dihydrofolate + NAD+ <=> Folate + NADH + H+ (R02235, EC 1.5.1.3). Catalysed by dihydrofolate reductase: PSE45_20510.
  Folate <=> Tetrahydrofolate. Tetrahydrofolate + 2 NAD+ <=> Folate + 2 NADH + 2 H+ (R00937, EC 1.5.1.3). Catalysed by dihydrofolate reductase: PSE45_20510.
  Tetrahydrofolate <=> 10-Formyltetrahydrofolate. 10-Formyltetrahydrofolate + H2O <=> Formate + Tetrahydrofolate (R00944, EC 3.5.1.10). Catalysed by formyltetrahydrofolate deformylase: purU (PSE45_07410), purU (PSE45_23720).
  Folinic acid <=> 5,10-Methenyltetrahydrofolate. ATP + Folinic acid + H+ <=> ADP + Orthophosphate + 5,10-Methenyltetrahydrofolate (R02301, EC 6.3.3.2). Catalysed by 5-formyltetrahydrofolate cyclo-ligase: PSE45_02960.
  Tetrahydrofolate <=> 10-Formyltetrahydrofolate. L-Methionyl-tRNA + 10-Formyltetrahydrofolate <=> Tetrahydrofolate + N-Formylmethionyl-tRNA (R03940, EC 2.1.2.9). Catalysed by methionyl-tRNA formyltransferase: fmt (PSE45_17195).
  Tetrahydrofolate <=> 5,10-Methenyltetrahydrofolate. 5'-Phosphoribosylglycinamide + 5,10-Methenyltetrahydrofolate + H2O <=> 5'-Phosphoribosyl-N-formylglycinamide + Tetrahydrofolate (R04326, EC 2.1.2.2). Catalysed by phosphoribosylglycinamide formyltransferase 1: purN.
  Folate <=> Tetrahydrofolate. Tetrahydrofolate + 2 NADP+ <=> Folate + 2 NADPH + 2 H+ (R00940, EC 1.5.1.3). Catalysed by dihydrofolate reductase: PSE45_20510.
  Dihydrofolate <=> Folate. Dihydrofolate + NADP+ <=> Folate + NADPH + H+ (R02236, EC 1.5.1.3). Catalysed by dihydrofolate reductase: PSE45_20510.
  L-Methionine <=> 4-Methylthio-2-oxobutanoic acid. L-Methionine + H2O + Oxygen <=> 4-Methylthio-2-oxobutanoic acid + Ammonia + Hydrogen peroxide (R00648, EC 1.4.3.2). Catalysed by L-amino-acid oxidase: PSE45_18425.
  L-Methionine <=> Methanethiol. O-Acetyl-L-homoserine + Methanethiol <=> L-Methionine + Acetate (R00651, EC 2.5.1.49). Catalysed by O-acetylhomoserine (thiol)-lyase: PSE45_02655.
  Thiosulfate <=> Sulfite. Thiosulfate + Cyanide ion <=> Sulfite + Thiocyanate (R01931, EC 2.8.1.1). Catalysed by thiosulfate/3-mercaptopyruvate sulfurtransferase: PSE45_10970.
  P1,P4-Bis(5'-adenosyl)tetraphosphate <=> ADP. P1,P4-Bis(5'-adenosyl)tetraphosphate + H2O <=> 2 ADP (R00125, EC 3.6.1.41). Catalysed by bis(5'-nucleosyl)-tetraphosphatase (symmetrical): yqeK (PSE45_09845).
  Adenosine <=> Adenine. Adenosine + Orthophosphate <=> Adenine + alpha-D-Ribose 1-phosphate (R01561, EC 2.4.2.1). Catalysed by purine-nucleoside phosphorylase: PSE45_11790; purine-nucleoside phosphorylase: deoD; purine-nucleoside/S-methyl-5'-thioadenosine phosphorylase / adenosine deaminase: pgeF.
  AMP <=> Adenine. AMP + Diphosphate <=> Adenine + 5-Phospho-alpha-D-ribose 1-diphosphate (R00190, EC 2.4.2.7). Catalysed by adenine phosphoribosyltransferase: PSE45_09415.
  ATP <=> 3',5'-Cyclic AMP. ATP <=> 3',5'-Cyclic AMP + Diphosphate (R00089, EC 4.6.1.1). Catalysed by adenylate cyclase: PSE45_27475.
  dATP <=> dADP. dATP + Pyruvate <=> dADP + Phosphoenolpyruvate (R01138, EC 2.7.1.40). Catalysed by pyruvate kinase: pyk.
  dADP <=> dAMP. ATP + dAMP <=> ADP + dADP (R01547, EC 2.7.4.3). Catalysed by adenylate kinase: PSE45_01510.
  dAMP <=> Deoxyadenosine. dAMP + H2O <=> Deoxyadenosine + Orthophosphate (R02088, EC 3.1.3.5). Catalysed by 5'/3'-nucleotidase: surE; 5'-nucleotidase / UDP-sugar diphosphatase: PSE45_09050.
  Deoxyadenosine <=> Adenine. Deoxyadenosine + Orthophosphate <=> Adenine + 2-Deoxy-D-ribose 1-phosphate (R02557, EC 2.4.2.1). Catalysed by purine-nucleoside phosphorylase: PSE45_11790; purine-nucleoside phosphorylase: deoD.
  dAMP <=> Deoxyadenosine. ATP + Deoxyadenosine <=> ADP + dAMP (R02089, EC 2.7.1.76). Catalysed by deoxyadenosine/deoxycytidine kinase: PSE45_10500.
  Methanesulfonic acid <=> Sulfite. Methanesulfonic acid + Reduced FMN + Oxygen <=> FMN + Sulfite + H2O + Formaldehyde (R10206, EC 1.14.14.34, 1.14.14.5). Catalysed by FMN reductase: ssuE (PSE45_23610); alkanesulfonate monooxygenase: PSE45_14635, PSE45_23630.
  L-Methionine <=> Methanethiol. L-Methionine + H2O <=> Methanethiol + Ammonia + 2-Oxobutanoate (R00654, EC 4.4.1.11). Catalysed by methionine-gamma-lyase: PSE45_15485, PSE45_26350.
  L-Methionine <=> L-Methionine S-oxide. L-Methionine + Thioredoxin disulfide + H2O <=> L-Methionine S-oxide + Thioredoxin (R02025, EC 1.8.4.14). Catalysed by L-methionine (R)-S-oxide reductase: PSE45_13585.
  Cob(I)yrinate a,c diamide <=> Adenosyl cobyrinate a,c diamide. Cob(I)yrinate a,c diamide + ATP <=> Adenosyl cobyrinate a,c diamide + Triphosphate (R05220, EC 2.5.1.17). Catalysed by cob(I)alamin adenosyltransferase: PSE45_05270; cob(I)alamin adenosyltransferase: cobO.
  1-(5'-Phosphoribosyl)-5-amino-4-imidazolecarboxamide <=> 5-Amino-4-imidazolecarboxyamide. 1-(5'-Phosphoribosyl)-5-amino-4-imidazolecarboxamide + Diphosphate <=> 5-Amino-4-imidazolecarboxyamide + 5-Phospho-alpha-D-ribose 1-diphosphate (R04378, EC 2.4.2.7). Catalysed by adenine phosphoribosyltransferase: PSE45_09415.
  Hypoxanthine <=> Adenine. Adenine + H2O <=> Hypoxanthine + Ammonia (R01244, EC 3.5.4.2). Catalysed by adenine deaminase: PSE45_03520, PSE45_07585, PSE45_26960.
  Hypoxanthine <=> Deoxyinosine. Deoxyinosine + Orthophosphate <=> Hypoxanthine + 2-Deoxy-D-ribose 1-phosphate (R02748, EC 2.4.2.1). Catalysed by purine-nucleoside phosphorylase: PSE45_11790; purine-nucleoside phosphorylase: deoD.
  IMP <=> Hypoxanthine. IMP + Diphosphate <=> Hypoxanthine + 5-Phospho-alpha-D-ribose 1-diphosphate (R01132, EC 2.4.2.8). Catalysed by hypoxanthine phosphoribosyltransferase: hpt.
  Dimethylallyl diphosphate <=> tRNA containing 6-isopentenyladenosine. Dimethylallyl diphosphate + tRNA adenine <=> Diphosphate + tRNA containing 6-isopentenyladenosine (R01122, EC 2.5.1.75). Catalysed by tRNA dimethylallyltransferase: miaA (PSE45_15890).
  3-Methyl-2-oxobutanoic acid <=> L-Valine. L-Valine + H2O + NAD+ <=> 3-Methyl-2-oxobutanoic acid + Ammonia + NADH + H+ (R01434, EC 1.4.1.9). Catalysed by leucine dehydrogenase: PSE45_11705.
  3-Methyl-2-oxobutanoic acid <=> [Dihydrolipoyllysine-residue (2-methylpropanoyl)transferase] S-(2-methylpropanoyl)dihydrolipoyllysine. 3-Methyl-2-oxobutanoic acid + Enzyme N6-(lipoyl)lysine <=> [Dihydrolipoyllysine-residue (2-methylpropanoyl)transferase] S-(2-methylpropanoyl)dihydrolipoyllysine + CO2 (R01701, EC 1.2.4.4). Catalysed by 2-oxoisovalerate dehydrogenase E1 component subunit alpha: PSE45_11715, pdhA; 2-oxoisovalerate dehydrogenase E1 component subunit beta: PSE45_11720, PSE45_14875.
  2-Oxobutanoate <=> 2-(alpha-Hydroxypropyl)thiamine diphosphate. 2-Oxobutanoate + Thiamin diphosphate <=> 2-(alpha-Hydroxypropyl)thiamine diphosphate + CO2 (R10996, EC 1.2.4.4). Catalysed by 2-oxoisovalerate dehydrogenase E1 component subunit alpha: PSE45_11715, pdhA; 2-oxoisovalerate dehydrogenase E1 component subunit beta: PSE45_11720, PSE45_14875.
  2-(alpha-Hydroxypropyl)thiamine diphosphate <=> Enzyme N6-(S-propyldihydrolipoyl)lysine. 2-(alpha-Hydroxypropyl)thiamine diphosphate + Enzyme N6-(lipoyl)lysine <=> Enzyme N6-(S-propyldihydrolipoyl)lysine + Thiamin diphosphate (R10997, EC 1.2.4.4). Catalysed by 2-oxoisovalerate dehydrogenase E1 component subunit alpha: PSE45_11715, pdhA; 2-oxoisovalerate dehydrogenase E1 component subunit beta: PSE45_11720, PSE45_14875.
  (S)-3-Methyl-2-oxopentanoic acid <=> L-Isoleucine. L-Isoleucine + NAD+ + H2O <=> (S)-3-Methyl-2-oxopentanoic acid + Ammonia + NADH + H+ (R02196, EC 1.4.1.9). Catalysed by leucine dehydrogenase: PSE45_11705.
  (S)-3-Methyl-2-oxopentanoic acid <=> [Dihydrolipoyllysine-residue (2-methylpropanoyl)transferase] S-(2-methylbutanoyl)dihydrolipoyllysine. (S)-3-Methyl-2-oxopentanoic acid + Enzyme N6-(lipoyl)lysine <=> [Dihydrolipoyllysine-residue (2-methylpropanoyl)transferase] S-(2-methylbutanoyl)dihydrolipoyllysine + CO2 (R04225, EC 1.2.4.4). Catalysed by 2-oxoisovalerate dehydrogenase E1 component subunit alpha: PSE45_11715, pdhA; 2-oxoisovalerate dehydrogenase E1 component subunit beta: PSE45_11720, PSE45_14875.
  (S)-2-Methylbutanoyl-CoA <=> [Dihydrolipoyllysine-residue (2-methylpropanoyl)transferase] S-(2-methylbutanoyl)dihydrolipoyllysine. (S)-2-Methylbutanoyl-CoA + Enzyme N6-(dihydrolipoyl)lysine <=> CoA + [Dihydrolipoyllysine-residue (2-methylpropanoyl)transferase] S-(2-methylbutanoyl)dihydrolipoyllysine (R03174, EC 2.3.1.168). Catalysed by 2-oxoisovalerate dehydrogenase E2 component (dihydrolipoyl transacylase): PSE45_11725.
  D-Fructose <=> D-Fructose 6-phosphate. ATP + D-Fructose <=> ADP + D-Fructose 6-phosphate (R00760, EC 2.7.1.4). Catalysed by fructokinase: PSE45_22310.
  D-Fructose 1-phosphate <=> Glycerone phosphate. D-Fructose 1-phosphate <=> Glycerone phosphate + D-Glyceraldehyde (R02568, EC 4.1.2.13). Catalysed by fructose-bisphosphate aldolase, class II: fba.
  beta-D-Glucose <=> beta-D-Glucose 6-phosphate. ATP + beta-D-Glucose <=> ADP + beta-D-Glucose 6-phosphate (R01600, EC 2.7.1.2). Catalysed by glucokinase: PSE45_03770, PSE45_04165, PSE45_08530, PSE45_14565, PSE45_27640.
  alpha-D-Glucose 6-phosphate <=> alpha-D-Glucose. Protein N(pi)-phospho-L-histidine + D-Glucose <=> Protein histidine + alpha-D-Glucose 6-phosphate (R02738, EC 2.7.1.199). Catalysed by sugar PTS system EIIA component: PSE45_00380.
  CTP <=> CMP. CTP + H2O <=> CMP + Diphosphate (R00515, EC 3.6.1.-). Catalysed by nucleoside triphosphate pyrophosphatase: PSE45_09150.
  CMP <=> Cytidine. CMP + H2O <=> Cytidine + Orthophosphate (R00511, EC 3.1.3.5). Catalysed by 5'/3'-nucleotidase: surE; 5'-nucleotidase / UDP-sugar diphosphatase: PSE45_09050.
  Cytidine <=> Uridine. Cytidine + H2O <=> Uridine + Ammonia (R01878, EC 3.5.4.5). Catalysed by cytidine deaminase: cdd (PSE45_10140).
  Uridine <=> Uracil. Uridine + H2O <=> Uracil + D-Ribose (R01080, EC 3.2.2.3, 3.2.2.8). Catalysed by pyrimidine-specific ribonucleoside hydrolase: PSE45_20745.
  Uracil <=> Pseudouridine 5'-phosphate. Uracil + D-Ribose 5-phosphate <=> Pseudouridine 5'-phosphate + H2O (R01055, EC 4.2.1.70). Catalysed by pseudouridylate synthase: PSE45_02260.
  Cytidine <=> Cytosine. Cytidine + H2O <=> Cytosine + D-Ribose (R02137, EC 3.2.2.8). Catalysed by pyrimidine-specific ribonucleoside hydrolase: PSE45_20745.

The pathway described above: Metabolic pathways - Brevibacillus parabrevis
KEGG pathway bpab01100
